Histidine metabolism in Campylobacter fetus subsp. testudinum
Subsystem of 1507806.50 (emmamglass/PATHGENN), a genome-scale metabolic model of Campylobacter fetus subsp. testudinum. It holds 12 reactions and 12 genes.
The model file names no subsystems; reactions are grouped by the subsystem or pathway that their identifiers have in BiGG, VMH, KEGG or MetaCyc, so a group may be only a fragment of its pathway.
Identifiers like camp:CFT03427_1129 are KEGG genes, often of other species, which seem to stand in for this genome's matching genes.

- ATP + PRPP => Phosphoribosyl-ATP + PPi + H+ in the cytosol. Phosphoribosyladenosine Triphosphate:Pyrophosphate Phosphoribosyltransferase (EC 2.4.2.17), encoded by camp:CFT03427_1129.
- H2O + Phosphoribosyl-ATP => Phosphoribosyl-AMP + PPi + 2 H+ in the cytosol. Phosphoribosyl-Atp Pyrophosphatase (EC 3.6.1.31), encoded by camp:CFT03427_0308.
- H2O + Phosphoribosyl-AMP <=> phosphoribosylformiminoaicar-phosphate in the cytosol. 1-(5-phospho-D-ribosyl)-AMP 1,6-hydrolase (EC 3.5.4.19), encoded by camp:CFT03427_0308.
- phosphoribosylformiminoaicar-phosphate <=> phosphoribulosylformimino-AICAR-phosphate in the cytosol. 1-(5-Phosphoribosyl)-5-[(5-Phosphoribosylamino)Methylideneamino]Imidazole-4-Carboxamide Ketol-Isomerase (EC 5.3.1.16), encoded by camp:CFT03427_1315.
- L-Glutamine + phosphoribulosylformimino-AICAR-phosphate => D-erythro-imidazol-glycerol-phosphate + L-Glutamate + H+ + AICAR in the cytosol. GLUTAMIDOTRANS-RXN (EC 2.4.2.-, 4.1.3.-, 4.3.2.10), encoded by camp:CFT03427_1753 or camp:CFT03427_1316.
- imidazole acetol-phosphate + L-Glutamate <=> L-histidinol-phosphate + 2-Oxoglutarate in the cytosol. 5-Amino-2-oxopentanoate:2-oxoglutarate aminotransferase (EC 2.6.1.9), encoded by cfp:CR44_01385.
- H2O + L-histidinol-phosphate => Phosphate + L-Histidinol in the cytosol. HISTIDPHOS-RXN (EC 3.1.3.15), encoded by camp:CFT03427_1032.
- L-Histidinol + NAD <=> NADH + H+ + L-Histidinal in the cytosol. Histidinol dehydrogenase (EC 1.1.1.23), encoded by tpi:TREPR_3204 or camp:CFT03427_0523.
- L-Histidinal + H2O + NAD <=> L-Histidine + NADH + 2 H+ in the cytosol. Histidinal dehydrogenase (EC 1.1.1.23), encoded by tpi:TREPR_3204 or camp:CFT03427_0523.
- L-Histidine => Urocanate + NH3 in the cytosol. L-Histidine Ammonia-Lyase (Urocanate-Forming) (EC 4.3.1.3), encoded by cfp:CR44_00710.
- 4-Imidazolone-5-propanoate <=> Urocanate + H2O in the cytosol. 4,5-Dihydro-4-oxo-5-imidazolepropanoate hydro-lyase (EC 4.2.1.49), encoded by rsa:RSal33209_1322.
- D-erythro-imidazol-glycerol-phosphate => H2O + imidazole acetol-phosphate in the cytosol. D-erythro-1-(Imidazol-4-yl)glycerol 3-phosphate hydro-lyase (EC 4.2.1.19), encoded by camp:CFT03427_1167.